AGORA 1.03 Aggregatibacter aphrophilus NJ8700: Purine catabolism
Organism: Aggregatibacter aphrophilus NJ8700
7 reactions and 5 genes.

- Water + IMP → Inosine + hydrogenphosphate in the cytosol. 5-Nucleotidase (IMP) (EC 3.1.3.5, 3.1.3.99), encoded by g.2675.peg.984 or g.2675.peg.404.
- Inosine + hydrogenphosphate ⇌ Hypoxanthine + alpha-D-Ribose 1-phosphate in the cytosol. Purine-Nucleoside Phosphorylase (Inosine) (EC 2.4.2.1, 2.4.2.15), encoded by g.2675.peg.899.
- Deoxyinosine + hydrogenphosphate ⇌ 2-Deoxy-D-ribose 1-phosphate + Hypoxanthine in the cytosol. Purine-Nucleoside Phosphorylase (Deoxyinosine) (EC 2.4.2.1, 2.4.2.4), encoded by g.2675.peg.899.
- 2-deoxyadenosine + hydrogenphosphate ⇌ 2-Deoxy-D-ribose 1-phosphate + Adenine in the cytosol. Purine-Nucleoside Phosphorylase (Deoxyadenosine) (EC 2.4.2.1), encoded by g.2675.peg.899.
- Deoxyguanosine + hydrogenphosphate ⇌ 2-Deoxy-D-ribose 1-phosphate + Guanine in the cytosol. Purine-Nucleoside Phosphorylase (Deoxyguanosine) (EC 2.4.2.1, 2.4.2.4), encoded by g.2675.peg.899.
- Guanosine + hydrogenphosphate ⇌ Guanine + alpha-D-Ribose 1-phosphate in the cytosol. Purine-Nucleoside Phosphorylase (Guanosine) (EC 2.4.2.1, 2.4.2.15), encoded by g.2675.peg.899.
- 5-Phospho-alpha-D-ribose 1-diphosphate + Xanthine → Diphosphate + Xanthosine 5-phosphate in the cytosol. xanthine phosphoribosyltransferase (EC 2.4.2.22, 2.4.2.8), encoded by g.2675.peg.34 or g.2675.peg.769.

Genes: g.2675.peg.984, g.2675.peg.404, g.2675.peg.899, g.2675.peg.34, g.2675.peg.769